Biosynthesis of secondary metabolites - Levilactobacillus acidifarinae DSM 19394
KEGG pathway lacd01110
Organism: Levilactobacillus acidifarinae DSM 19394
Projected from a reference pathway through KEGG orthologs, so not all of it need apply to this organism.
Only part of this genome's gene assignments is listed here.
Class: Pathway map

[Reactions]
  (R)-Mevalonate <=> (R)-5-Phosphomevalonate. ATP + (R)-Mevalonate <=> ADP + (R)-5-Phosphomevalonate (R02245, EC 2.7.1.36). Catalysed by mevalonate kinase: mvk (JCM15949_15340).
  L-Methionine <=> S-Adenosyl-L-methionine. Orthophosphate + Diphosphate + S-Adenosyl-L-methionine <=> ATP + L-Methionine + H2O (R00177, EC 2.5.1.6). Catalysed by S-adenosylmethionine synthetase: metK (JCM15949_10210).
  (2S,4S)-4-Hydroxy-2,3,4,5-tetrahydrodipicolinate <=> 2,3,4,5-Tetrahydrodipicolinate. 2,3,4,5-Tetrahydrodipicolinate + NAD+ + H2O <=> (2S,4S)-4-Hydroxy-2,3,4,5-tetrahydrodipicolinate + NADH + H+ (R04198, EC 1.17.1.8). Catalysed by 4-hydroxy-tetrahydrodipicolinate reductase: dapB (JCM15949_05880).
  (2S,4S)-4-Hydroxy-2,3,4,5-tetrahydrodipicolinate <=> 2,3,4,5-Tetrahydrodipicolinate. 2,3,4,5-Tetrahydrodipicolinate + NADP+ + H2O <=> (2S,4S)-4-Hydroxy-2,3,4,5-tetrahydrodipicolinate + NADPH + H+ (R04199, EC 1.17.1.8). Catalysed by 4-hydroxy-tetrahydrodipicolinate reductase: dapB.
  2-Dehydro-3-deoxy-D-arabino-heptonate 7-phosphate <=> 3-Dehydroquinate. 2-Dehydro-3-deoxy-D-arabino-heptonate 7-phosphate <=> 3-Dehydroquinate + Orthophosphate (R03083, EC 4.2.3.4). Catalysed by 3-dehydroquinate synthase: aroB (JCM15949_09830).
  Pyruvate <=> Phosphoenolpyruvate. ATP + Pyruvate <=> ADP + Phosphoenolpyruvate (R00200, EC 2.7.1.40). Catalysed by pyruvate kinase: pyk (JCM15949_12820).
  6-Phospho-D-gluconate <=> D-Ribulose 5-phosphate. 6-Phospho-D-gluconate + NADP+ <=> D-Ribulose 5-phosphate + CO2 + NADPH + H+ (R01528, EC 1.1.1.44). Catalysed by 6-phosphogluconate dehydrogenase: gndA (JCM15949_25580).
  6-Phospho-D-gluconate <=> D-Ribulose 5-phosphate. 6-Phospho-D-gluconate + NAD+ <=> D-Ribulose 5-phosphate + CO2 + NADH + H+ (R10221, EC 1.1.1.343). Catalysed by 6-phosphogluconate dehydrogenase: gndA.
  Xanthosine 5'-phosphate <=> Xanthine. Xanthosine 5'-phosphate + Diphosphate <=> Xanthine + 5-Phospho-alpha-D-ribose 1-diphosphate (R02142, EC 2.4.2.8). Catalysed by hypoxanthine phosphoribosyltransferase: hpt (JCM15949_06060).
  Ethanol <=> Acetaldehyde. Ethanol + NAD+ <=> Acetaldehyde + NADH + H+ (R00754, EC 1.1.1.1). Catalysed by acetaldehyde dehydrogenase / alcohol dehydrogenase: adhE_1 (JCM15949_25060), adhE_2 (JCM15949_25070).
